# Cardiolipin Biosynthesis CL(12:0/a-17:0/20:0/25:0) (SMP0192440)

Organism: Homo sapiens
Category: Metabolite Pathway / Metabolic

## Description
Cardiolipin (CL) is an important component of the inner mitochondrial membrane where it constitutes about 20% of the total lipid composition. It is essential for the optimal function of numerous enzymes that are involved in mitochondrial energy metabolism (Wikipedia). Cardiolipin biosynthesis occurs mainly in the mitochondria, but there also exists an alternative synthesis route for CDP-diacylglycerol that takes place in the endoplasmic reticulum. This second route may supplement this pathway. All membrane-localized enzymes are coloured dark green in the image. First, dihydroxyacetone phosphate (or glycerone phosphate) from glycolysis is used by the cytosolic enzyme glycerol-3-phosphate dehydrogenase [NAD(+)] to synthesize sn-glycerol 3-phosphate. Second, the mitochondrial outer membrane enzyme glycerol-3-phosphate acyltransferase esterifies an acyl-group to the sn-1 position of sn-glycerol 3-phosphate to form 1-acyl-sn-glycerol 3-phosphate (lysophosphatidic acid or LPA). Third, the enzyme 1-acyl-sn-glycerol-3-phosphate acyltransferase converts LPA into phosphatidic acid (PA or 1,2-diacyl-sn-glycerol 3-phosphate) by esterifying an acyl-group to the sn-2 position of the glycerol backbone. PA is then transferred to the inner mitochondrial membrane to continue cardiolipin synthesis. Fourth, magnesium-dependent phosphatidate cytidylyltransferase catalyzes the conversion of PA into CDP-diacylglycerol. Fifth, CDP-diacylglycerol--glycerol-3-phosphate 3-phosphatidyltransferase synthesizes phosphatidylglycerophosphate (PGP). Sixth, phosphatidylglycerophosphatase and protein-tyrosine phosphatase dephosphorylates PGP to form phosphatidylglycerol (PG). Last, cardiolipin synthase catalyzes the synthesis of cardiolipin by transferring a phosphatidyl group from a second CDP-diacylglycerol to PG. It requires a divalent metal cation cofactor.

## Reactions among these elements
1. Dihydroxyacetone phosphate + NADH => Glycerol 3-phosphate + NAD; catalyst: Glycerol-3-phosphate dehydrogenase [NAD(+)], cytoplasmic (GPD1)
2. Lauroyl-CoA + Glycerol 3-phosphate => Coenzyme A + LysoPA(12:0/0:0); catalyst: Glycerol-3-phosphate acyltransferase (GPAM), glycerol-3-phosphate acyltransferase

## Proteins
Glycerol-3-phosphate dehydrogenase [NAD(+)], cytoplasmic (GPD1, P21695); 1-Acyl-sn-glycerol-3-phosphate acyltransferase epsilon (AGPAT5, Q9NUQ2); Phosphatidate cytidylyltransferase 2 (CDS2, O95674); CDP-diacylglycerol--glycerol-3-phosphate 3-phosphatidyltransferase, mitochondrial (PGS1, Q32NB8); Phosphatidylglycerophosphatase and protein-tyrosine phosphatase 1 (PTPMT1, Q8WUK0); Cardiolipin synthase (CRLS1, Q9UJA2); Glycerol-3-phosphate acyltransferase

## Genes in the diagram
GPAM

## Metabolites
Anteisoheptadecanoyl-CoA; CDP-DG(20:0/25:0); Coenzyme A; Cytidine monophosphate; Cytidine triphosphate; Dihydroxyacetone phosphate; Glycerol 3-phosphate; Hydrogen Ion; Lauroyl-CoA; LysoPA(12:0/0:0); NAD; NADH; PG(16:0/16:0); Phosphate; Pyrophosphate; Water

## References
PMID 16678169, PMID 21173190, PMID 22409430, PMID 16460752, PMID 24549054, PMID 7772607, PMID 14702039, PMID 17974005